A KEGG organism pathway
Organism: Pseudomonas protegens Cab57 (Prokaryotes > Bacteria > other Gammaproteobacteria > Pseudomonas)
The steps and any description are KEGG's general ones. This genome's genes are matched to them by orthology.

Genes:
PPC_1596: peptidyl-prolyl cis-trans isomerase A [K03767; EC 5.2.1.8]

This pathway is Viral life cycle - HIV-1 - Pseudomonas protegens Cab57.
KEGG pathway ppro03250
Class: Genetic Information Processing > Information processing in viruses
